Organism: Homo sapiens
Category: Metabolite Pathway / Metabolic

Description
A triglyceride (TG, triacylglycerol, TAG, or triacylglyceride) is an ester derived from glycerol and three fatty acids. Triglycerides are the main constituents of body fat in humans and other animals, as well as vegetable fat. They are also present in the blood to enable the bidirectional transference of adipose fat and blood glucose from the liver, and are a major component of human skin oils. (Wikipedia) De novo biosynthesis of triglycerides is also known as the phosphatidic acid pathway, and it is mainly associated with the liver and adipose tissue. All membrane-localized enzymes are coloured dark green in the image. First, dihydroxyacetone phosphate (or glycerone phosphate) from glycolysis is used by the cytosolic enzyme glycerol-3-phosphate dehydrogenase [NAD(+)] to synthesize sn-glycerol 3-phosphate. Second, the mitochondrial outer membrane enzyme glycerol-3-phosphate acyltransferase esterifies an acyl-group to the sn-1 position of sn-glycerol 3-phosphate to form 1-acyl-sn-glycerol 3-phosphate (lysophosphatidic acid or LPA). The next three steps are localized to the endoplasmic reticulum membrane. The enzyme 1-acyl-sn-glycerol-3-phosphate acyltransferase converts LPA into phosphatidic acid (1,2-diacyl-sn-glycerol 3-phosphate) by esterifying an acyl-group to the sn-2 position of the glycerol backbone. Next, magnesium-dependent phosphatidate phosphatase catalyzes the conversion of phosphatidic acid into diacylglycerol. Last, the enzyme diacylglycerol O-acyltransferase synthesizes triacylglycerol from diacylglycerol and a fatty acyl-CoA.

Reactions and transport
1. NADH + Dihydroxyacetone phosphate + Hydrogen Ion => NAD + Glycerol 3-phosphate; catalysed by Glycerol-3-phosphate dehydrogenase [NAD(+)], cytoplasmic (GPD1)
2. Eicosanoyl-CoA + Glycerol 3-phosphate => Coenzyme A + LPA(20:0/0:0); catalysed by Glycerol-3-phosphate acyltransferase 1, mitochondrial (GPAM)
3. LPA(20:0/0:0) + Erucoyl-CoA => Coenzyme A + PA(20:0/22:1(13Z)); catalysed by 1-acyl-sn-glycerol-3-phosphate acyltransferase alpha (AGPAT1)
4. Water + PA(20:0/22:1(13Z)) => DG(20:0/22:1(13Z)/0:0) + Phosphate; catalysed by Phosphatidate phosphatase LPIN1 (LPIN1)
5. DG(20:0/22:1(13Z)/0:0) + Meadoyl-CoA => Coenzyme A + TG(20:0/22:1(13Z)/20:3(5Z,8Z,11Z)); catalysed by Diacylglycerol O-acyltransferase 1 (DGAT1)

Linked pathways
Glycolysis via Dihydroxyacetone phosphate

Proteins
Glycerol-3-phosphate acyltransferase 1, mitochondrial (GPAM, Q9HCL2); Glycerol-3-phosphate dehydrogenase [NAD(+)], cytoplasmic (GPD1, P21695); 1-acyl-sn-glycerol-3-phosphate acyltransferase alpha (AGPAT1, Q99943); Diacylglycerol O-acyltransferase 1 (DGAT1, O75907); Phosphatidate phosphatase LPIN1 (LPIN1, Q14693)

Metabolites
Coenzyme A; DG(20:0/22:1(13Z)/0:0); Dihydroxyacetone phosphate; Eicosanoyl-CoA; Erucoyl-CoA; Glycerol 3-phosphate; Hydrogen Ion; LPA(20:0/0:0); Meadoyl-CoA; NAD; NADH; PA(20:0/22:1(13Z)); Phosphate; TG(20:0/22:1(13Z)/20:3(5Z,8Z,11Z)); Water

References
PMID 18238778, PMID 21873652, PMID 16214399, PMID 8944226, PMID 24549054, PMID 7772607, PMID 14702039, PMID 17974005

Pathway: De Novo Triacylglycerol Biosynthesis TG(20:0/22:1(13Z)/20:3(5Z,8Z,11Z)) (SMP0019165, PW020040)